One subsystem of CBS7960 (cdanielmachado/yeast_36_strains), a genome-scale metabolic model of Saccharomyces cerevisiae S288C: 6 reactions and 2 genes.
The model file names no subsystems; reactions are grouped by the subsystem or pathway that their identifiers have in BiGG, VMH, KEGG or MetaCyc, so a group may be only a fragment of its pathway.

1. 4 Hydroxyphenylpyruvateoxygen oxidoreductase, EC 1.13.11.27
   3-(4-Hydroxyphenyl)pyruvate + O2 -> CO2 + Homogentisate  (cytosol)

2. Homogentisateoxygen 1 2 oxidoreductase  decyclizing, EC 1.13.11.5
   Homogentisate + O2 -> 4 Maleylacetoacetate + H+  (cytosol)

3. Maleylacetoacetate isomerase, EC 5.2.1.2
   4 Maleylacetoacetate -> 4 Fumarylacetoacetate  (cytosol)

4. Fumarylacetoacetase, EC 3.7.1.2
   4 Fumarylacetoacetate + H2O -> Acetoacetate + Fumarate + H+  (cytosol)

5. Formaldehyde dehydrogenase, EC 1.1.1.284, 1.2.1.1
   Formaldehyde + Reduced glutathione + Nicotinamide adenine dinucleotide <-> S-Formylglutathione + H+ + Nicotinamide adenine dinucleotide - reduced  (cytosol)
   Genes: SFA1 [YDL168W]

6. Tyrosine transaminase  irreversible  mitochondrial, EC 2.6.1.1, 2.6.1.5, 2.6.1.57
   3-(4-Hydroxyphenyl)pyruvate + L-Glutamate -> 2-Oxoglutarate + L-Tyrosine  (mitochondria)
   Genes: AAT1 [YKL106W]

Subsystem: Tyrosine metabolism